One subsystem of Rectum.out.p_ctg.gfa.seq.fa.len.circular.fa.090 (ParkinsonLab/ChickenGIT_modeling), a genome-scale metabolic model of an organism or community that the file does not name: 45 reactions and 5 genes.

reaction | equation | compartment | EC | gene rule | PMID
Dodecanoyl-[acyl-carrier protein]:malonyl-CoA C-acyltransferase(decarboxylating, oxoacyl- and enoyl-reducing) | H+ + NADH + (2E)-Dodecenoyl-[acp] → NAD + Dodecanoyl-ACP | cytosol | 2.3.1.85, 2.3.1.86 | Rectum_out_p_ctg_gfa_seq_fa_len_circular_410467_408845 or Rectum_out_p_ctg_gfa_seq_fa_len_circular_602742_603404 or Rectum_out_p_ctg_gfa_seq_fa_len_circular_609470_610234 | -
dodecanoyl-[acyl-carrier-protein]:malonyl-[acyl-carrier-protein] C-acyltransferase (decarboxylating) | H+ + Dodecanoyl-ACP + Malonyl-acyl-carrierprotein- → CO2 + 3-oxotetradecanoyl-acp + ACP | cytosol | 2.3.1.179, 2.3.1.41 | Rectum_out_p_ctg_gfa_seq_fa_len_circular_410467_408845 or Rectum_out_p_ctg_gfa_seq_fa_len_circular_600766_601677 or Rectum_out_p_ctg_gfa_seq_fa_len_circular_602742_603404 or Rectum_out_p_ctg_gfa_seq_fa_len_circular_603468_604691 | -
(3R)-3-Hydroxybutanoyl-[acyl-carrier-protein] hydro-lyase | (R)-3-Hydroxybutanoyl-[acyl-carrier protein] → H2O + But-2-enoyl-[acyl-carrier protein] | cytosol | 4.2.1.59, 4.2.1.58, 4.2.1.60, 4.2.1.61 | - | -
Butyryl-[acyl-carrier protein]:malonyl-CoA C-acyltransferase(decarboxylating, oxoacyl- and enoyl-reducing) | H+ + NADH + But-2-enoyl-[acyl-carrier protein] → NAD + Butyryl-ACP | cytosol | 2.3.1.85, 2.3.1.86 | Rectum_out_p_ctg_gfa_seq_fa_len_circular_410467_408845 or Rectum_out_p_ctg_gfa_seq_fa_len_circular_602742_603404 or Rectum_out_p_ctg_gfa_seq_fa_len_circular_609470_610234 | -
butyryl-[acyl-carrier protein]:malonyl-[acyl-carrier-protein] C-acyltransferase (decarboxylating) | H+ + Butyryl-ACP + Malonyl-acyl-carrierprotein- → CO2 + 3-Oxohexanoyl-[acp] + ACP | cytosol | 2.3.1.179, 2.3.1.41 | Rectum_out_p_ctg_gfa_seq_fa_len_circular_410467_408845 or Rectum_out_p_ctg_gfa_seq_fa_len_circular_600766_601677 or Rectum_out_p_ctg_gfa_seq_fa_len_circular_602742_603404 or Rectum_out_p_ctg_gfa_seq_fa_len_circular_603468_604691 | -
3-hydroxyacyl-[acyl-carrier-protein] dehydratase (n-C4:0) | (R)-3-Hydroxyacyl-[acyl-carrier protein] ⇌ H2O + But-2-enoyl-[acyl-carrier protein] | cytosol | 4.2.1.59, 4.2.1.58, 4.2.1.60, 4.2.1.61 | - | -
(3R)-3-Hydroxybutanoyl-[acyl-carrier-protein] hydro-lyase | D-3-Hydroxyhexanoyl-[acp] ⇌ H2O + (2E)-Hexenoyl-[acp] | cytosol | 2.3.1.85, 2.3.1.86 | Rectum_out_p_ctg_gfa_seq_fa_len_circular_410467_408845 or Rectum_out_p_ctg_gfa_seq_fa_len_circular_602742_603404 | -
Hexanoyl-[acyl-carrier protein]:malonyl-CoA C-acyltransferase(decarboxylating, oxoacyl- and enoyl-reducing) | H+ + NADH + (2E)-Hexenoyl-[acp] → NAD + Hexanoyl-ACP | cytosol | 2.3.1.85, 2.3.1.86 | Rectum_out_p_ctg_gfa_seq_fa_len_circular_410467_408845 or Rectum_out_p_ctg_gfa_seq_fa_len_circular_602742_603404 or Rectum_out_p_ctg_gfa_seq_fa_len_circular_609470_610234 | -
hexanoyl-[acyl-carrier protein]:malonyl-[acyl-carrier-protein] C-acyltransferase (decarboxylating) | H+ + Hexanoyl-ACP + Malonyl-acyl-carrierprotein- → CO2 + 3-oxooctanoyl-acp + ACP | cytosol | 2.3.1.179, 2.3.1.41 | Rectum_out_p_ctg_gfa_seq_fa_len_circular_410467_408845 or Rectum_out_p_ctg_gfa_seq_fa_len_circular_600766_601677 or Rectum_out_p_ctg_gfa_seq_fa_len_circular_602742_603404 or Rectum_out_p_ctg_gfa_seq_fa_len_circular_603468_604691 | -
(3R)-3-Hydroxypalmitoyl-[acyl-carrier-protein] hydro-lyase | R-3-hydroxypalmitoyl-acyl-carrierprotein- ⇌ H2O + (2E)-Hexadecenoyl-[acp] | cytosol | 2.3.1.85, 2.3.1.86 | Rectum_out_p_ctg_gfa_seq_fa_len_circular_410467_408845 or Rectum_out_p_ctg_gfa_seq_fa_len_circular_602742_603404 | -
Hexadecanoyl-[acyl-carrier protein]:malonyl-CoA C-acyltransferase(decarboxylating, oxoacyl- and enoyl-reducing) | H+ + NADH + (2E)-Hexadecenoyl-[acp] → NAD + hexadecanoyl-acp | cytosol | 2.3.1.85, 2.3.1.86 | Rectum_out_p_ctg_gfa_seq_fa_len_circular_410467_408845 or Rectum_out_p_ctg_gfa_seq_fa_len_circular_602742_603404 or Rectum_out_p_ctg_gfa_seq_fa_len_circular_609470_610234 | -
trans hexadecenoyl-[acp] reductase | H+ + NADH + (2E)-Hexadecenoyl-[acp] → NAD + Palmitoyl-ACP | cytosol | 1.3.1.9 | Rectum_out_p_ctg_gfa_seq_fa_len_circular_609470_610234 | -
3-oxoacyl-[acyl-carrier-protein] synthase (n-C18:0) | H+ + Malonyl-acyl-carrierprotein- + Palmitoyl-ACP → CO2 + ACP + 3-Oxooctadecanoyl-[acyl-carrier protein] | cytosol | 2.3.1.179, 2.3.1.41 | Rectum_out_p_ctg_gfa_seq_fa_len_circular_603468_604691 | -
(3R)-3-Hydroxybutanoyl-[acyl-carrier-protein] hydro-lyase | (R)-3-Hydroxydecanoyl-[acyl-carrier protein] ⇌ H2O + (2E)-Decenoyl-[acp] | cytosol | 2.3.1.85, 2.3.1.86 | Rectum_out_p_ctg_gfa_seq_fa_len_circular_410467_408845 or Rectum_out_p_ctg_gfa_seq_fa_len_circular_602742_603404 | -
Decanoyl-[acyl-carrier protein]:malonyl-CoA C-acyltransferase(decarboxylating, oxoacyl- and enoyl-reducing) | H+ + NADH + (2E)-Decenoyl-[acp] → NAD + Decanoyl-ACP | cytosol | 2.3.1.85, 2.3.1.86 | Rectum_out_p_ctg_gfa_seq_fa_len_circular_410467_408845 or Rectum_out_p_ctg_gfa_seq_fa_len_circular_602742_603404 or Rectum_out_p_ctg_gfa_seq_fa_len_circular_609470_610234 | -
Decanoyl-[acyl-carrier protein]:malonyl-[acyl-carrier-protein] C-acyltransferase (decarboxylating) | H+ + Decanoyl-ACP + Malonyl-acyl-carrierprotein- → CO2 + 3-oxododecanoyl-acp + ACP | cytosol | 2.3.1.179, 2.3.1.41 | Rectum_out_p_ctg_gfa_seq_fa_len_circular_410467_408845 or Rectum_out_p_ctg_gfa_seq_fa_len_circular_600766_601677 or Rectum_out_p_ctg_gfa_seq_fa_len_circular_602742_603404 or Rectum_out_p_ctg_gfa_seq_fa_len_circular_603468_604691 | -
(3R)-3-Hydroxybutanoyl-[acyl-carrier-protein] hydro-lyase | (R)-3-Hydroxyoctanoyl-[acyl-carrier protein] → H2O + (2E)-Octenoyl-[acp] | cytosol | 2.3.1.85, 2.3.1.86 | Rectum_out_p_ctg_gfa_seq_fa_len_circular_410467_408845 or Rectum_out_p_ctg_gfa_seq_fa_len_circular_602742_603404 | -
Octanoyl-[acyl-carrier protein]:malonyl-CoA C-acyltransferase(decarboxylating, oxoacyl- and enoyl-reducing) | H+ + NADH + (2E)-Octenoyl-[acp] → NAD + Octanoyl-ACP | cytosol | 2.3.1.85, 2.3.1.86 | Rectum_out_p_ctg_gfa_seq_fa_len_circular_410467_408845 or Rectum_out_p_ctg_gfa_seq_fa_len_circular_602742_603404 or Rectum_out_p_ctg_gfa_seq_fa_len_circular_609470_610234 | -
Octanoyl-[acyl-carrier protein]:malonyl-[acyl-carrier-protein] C-acyltransferase (decarboxylating) | H+ + Octanoyl-ACP + Malonyl-acyl-carrierprotein- → CO2 + 3-oxodecanoyl-acp + ACP | cytosol | 2.3.1.179, 2.3.1.41 | Rectum_out_p_ctg_gfa_seq_fa_len_circular_410467_408845 or Rectum_out_p_ctg_gfa_seq_fa_len_circular_600766_601677 or Rectum_out_p_ctg_gfa_seq_fa_len_circular_602742_603404 or Rectum_out_p_ctg_gfa_seq_fa_len_circular_603468_604691 | -
(3R)-3-Hydroxypalmitoyl-[acyl-carrier-protein] hydro-lyase | HMA ⇌ H2O + (2E)-Tetradecenoyl-[acp] | cytosol | 2.3.1.85, 2.3.1.86 | Rectum_out_p_ctg_gfa_seq_fa_len_circular_410467_408845 or Rectum_out_p_ctg_gfa_seq_fa_len_circular_602742_603404 | -
Tetradecanoyl-[acyl-carrier protein]:malonyl-CoA C-acyltransferase(decarboxylating, oxoacyl- and enoyl-reducing) | H+ + NADH + (2E)-Tetradecenoyl-[acp] → NAD + Myristoyl-ACP | cytosol | 2.3.1.85, 2.3.1.86 | Rectum_out_p_ctg_gfa_seq_fa_len_circular_410467_408845 or Rectum_out_p_ctg_gfa_seq_fa_len_circular_602742_603404 or Rectum_out_p_ctg_gfa_seq_fa_len_circular_609470_610234 | -
Tetradecanoyl-[acyl-carrier protein]:malonyl-[acyl-carrier-protein] C-acyltransferase (decarboxylating) | H+ + Myristoyl-ACP + Malonyl-acyl-carrierprotein- → CO2 + 3-oxohexadecanoyl-acp + ACP | cytosol | 2.3.1.179, 2.3.1.41 | Rectum_out_p_ctg_gfa_seq_fa_len_circular_410467_408845 or Rectum_out_p_ctg_gfa_seq_fa_len_circular_600766_601677 or Rectum_out_p_ctg_gfa_seq_fa_len_circular_602742_603404 or Rectum_out_p_ctg_gfa_seq_fa_len_circular_603468_604691 | -
acyl-[acyl-carrier-protein]:NAD+ oxidoreductase | H+ + NADH + trans-2,3-Dehydroacyl-[acyl-carrier protein] → NAD + Acyl-[acyl-carrier protein] | cytosol | 1.3.1.9 | Rectum_out_p_ctg_gfa_seq_fa_len_circular_609470_610234 | -
(3R)-3-Hydroxypalmitoyl-[acyl-carrier protein] hydro-lyase | R-3-hydroxypalmitoyl-acyl-carrierprotein- ⇌ H2O + 2-Hexadecenoyl-[acyl-carrier protein] | cytosol | 4.2.1.59, 4.2.1.58, 4.2.1.60, 4.2.1.61 | - | -
rxn07579 | H+ + NADH + (2E)-Octadecenoyl-[acp] → NAD + Stearoyl-[acyl-carrier protein] | cytosol | 1.3.1.9 | Rectum_out_p_ctg_gfa_seq_fa_len_circular_609470_610234 | -
3-hydroxyacyl-[acyl-carrier-protein] dehydratase (n-C12:1) | (R)-3-hydroxy-cis-dodec-5-enoyl-[acyl-carrier protein] → H2O + trans-3-cis-5-dodecenoyl-[acyl-carrier protein] | cytosol | 4.2.1.59, 4.2.1.58, 4.2.1.60, 4.2.1.61 | - | -
enoyl-[acyl-carrier-protein] reductase (NADH) (n-C12:1) | H+ + NADH + trans-3-cis-5-dodecenoyl-[acyl-carrier protein] ⇌ NAD + cis-dodec-5-enoyl-[acyl-carrier protein] | cytosol | 1.3.1.9 | Rectum_out_p_ctg_gfa_seq_fa_len_circular_609470_610234 | -
3-oxoacyl-[acyl-carrier-protein] synthase (n-C14:1) | H+ + Malonyl-acyl-carrierprotein- + cis-dodec-5-enoyl-[acyl-carrier protein] → CO2 + ACP + 3-oxo-cis-myristol-7-eoyl-[acyl-carrier protein] | cytosol | 2.3.1.179, 2.3.1.41 | Rectum_out_p_ctg_gfa_seq_fa_len_circular_603468_604691 | -
3-hydroxyacyl-[acyl-carrier-protein] dehydratase (n-C14:1) | (R)-3-hydroxy-cis-myristol-7-eoyl-[acyl-carrier protein] → H2O + trans-3-cis-7-myristoleoyl-[acyl-carrier protein] | cytosol | 4.2.1.59, 4.2.1.58, 4.2.1.60, 4.2.1.61 | - | -
enoyl-[acyl-carrier-protein] reductase (NADH) (n-C14:1) | H+ + NADH + trans-3-cis-7-myristoleoyl-[acyl-carrier protein] ⇌ NAD + Tetradecenoyl-ACP | cytosol | 1.3.1.9 | Rectum_out_p_ctg_gfa_seq_fa_len_circular_609470_610234 | -
3-oxoacyl-[acyl-carrier-protein] synthase (n-C16:1) | H+ + Malonyl-acyl-carrierprotein- + Tetradecenoyl-ACP → CO2 + ACP + 3-oxo-cis-palm-9-eoyl-[acyl-carrier protein] | cytosol | 2.3.1.179, 2.3.1.41 | Rectum_out_p_ctg_gfa_seq_fa_len_circular_603468_604691 | -
3-hydroxyacyl-[acyl-carrier-protein] dehydratase (n-C16:1) | (R)-3-hydroxy-cis-palm-9-eoyl-[acyl-carrier protein] → H2O + trans-3-cis-9-palmitoleoyl-[acyl-carrier protein] | cytosol | 4.2.1.59, 4.2.1.58, 4.2.1.60, 4.2.1.61 | - | -
enoyl-[acyl-carrier-protein] reductase (NADH) (n-C16:1) | H+ + NADH + trans-3-cis-9-palmitoleoyl-[acyl-carrier protein] ⇌ NAD + Hexadecenoyl-ACP | cytosol | 1.3.1.9 | Rectum_out_p_ctg_gfa_seq_fa_len_circular_609470_610234 | -
3-oxoacyl-[acyl-carrier-protein] synthase (n-C18:1) | H+ + Malonyl-acyl-carrierprotein- + Hexadecenoyl-ACP → CO2 + ACP + 3-oxo-cis-vacc-11-enoyl-[acyl-carrier protein] | cytosol | 2.3.1.179, 2.3.1.41 | Rectum_out_p_ctg_gfa_seq_fa_len_circular_603468_604691 | -
3-hydroxyacyl-[acyl-carrier-protein] dehydratase (n-C18:0) | R-3-Hydroxyoctadecanoyl-acyl-carrierprotein- → H2O + trans-octadec-2-enoyl-[acyl-carrier protein] | cytosol | 4.2.1.59, 4.2.1.58, 4.2.1.60, 4.2.1.61 | - | -
3-hydroxyacyl-[acyl-carrier-protein] dehydratase (n-C18:1) | (R)-3-hydroxy-cis-vacc-11-enoyl-[acyl-carrier protein] → H2O + trans-3-cis-11-vacceoyl-[acyl-carrier protein] | cytosol | 4.2.1.59, 4.2.1.58, 4.2.1.60, 4.2.1.61 | - | -
enoyl-[acyl-carrier-protein] reductase (NADH) (n-C18:1) | H+ + NADH + trans-3-cis-11-vacceoyl-[acyl-carrier protein] ⇌ NAD + Octadecenoyl-ACP | cytosol | 1.3.1.9 | Rectum_out_p_ctg_gfa_seq_fa_len_circular_609470_610234 | -
3-oxoacyl-[acyl-carrier-protein] synthase (n-C12:1) | H+ + Malonyl-acyl-carrierprotein- + cis-dec-3-enoyl-[acyl-carrier protein] → CO2 + ACP + 3-oxo-cis-dodec-5-enoyl-[acyl-carrier protein] | cytosol | 2.3.1.179, 2.3.1.41 | Rectum_out_p_ctg_gfa_seq_fa_len_circular_603468_604691 | -
b-ketoacyl synthetase (Iso-C14:0) | 12 H+ + 8 NADPH + 4 Malonyl-acyl-carrierprotein- + Iso-C6:0 ACP → 4 H2O + 8 NADP + 4 CO2 + 4 ACP + Iso-C14:0 ACP | cytosol | 2.3.1.179, 2.3.1.41 | Rectum_out_p_ctg_gfa_seq_fa_len_circular_603468_604691 | -
b-ketoacyl synthetase (Iso-C15:0) | 12 H+ + 8 NADPH + 4 Malonyl-acyl-carrierprotein- + Iso-C7:0 ACP → 4 H2O + 8 NADP + 4 CO2 + 4 ACP + iso-C15:0 ACP | cytosol | 2.3.1.179, 2.3.1.41 | Rectum_out_p_ctg_gfa_seq_fa_len_circular_603468_604691 | -
b-ketoacyl synthetase (C15:0) | 15 H+ + 10 NADPH + 5 Malonyl-acyl-carrierprotein- + Fatty Acid (n-C5:0 ACP) → 5 H2O + 10 NADP + 5 CO2 + 5 ACP + pentadecanoyl-ACP (n-C15:0ACP) | cytosol | 2.3.1.179, 2.3.1.41 | Rectum_out_p_ctg_gfa_seq_fa_len_circular_603468_604691 | -
b-ketoacyl synthetase (Iso-C16:0) | 15 H+ + 10 NADPH + 5 Malonyl-acyl-carrierprotein- + Iso-C6:0 ACP → 5 H2O + 10 NADP + 5 CO2 + 5 ACP + Iso-C16:0 ACP | cytosol | 2.3.1.179, 2.3.1.41 | Rectum_out_p_ctg_gfa_seq_fa_len_circular_603468_604691 | -
b-ketoacyl synthetase (C17:0) | 18 H+ + 12 NADPH + 6 Malonyl-acyl-carrierprotein- + Fatty Acid (n-C5:0 ACP) → 6 H2O + 12 NADP + 6 CO2 + 6 ACP + heptadecanoyl-ACP (n-C17:0ACP) | cytosol | 2.3.1.179, 2.3.1.41 | Rectum_out_p_ctg_gfa_seq_fa_len_circular_603468_604691 | -
MALONYL-ACPDECARBOX-RXN | H+ + Malonyl-acyl-carrierprotein- → CO2 + Acetyl-ACP | cytosol | 2.3.1.179, 2.3.1.41 | Rectum_out_p_ctg_gfa_seq_fa_len_circular_603468_604691 | -
Acyl-[acyl-carrier-protein]:malonyl-[acyl-carrier-protein] C-acyltransferase (decarboxylating) | H+ + Malonyl-acyl-carrierprotein- + Acetyl-ACP → CO2 + Acetoacetyl-ACP + ACP | cytosol | 2.3.1.179, 2.3.1.41 | Rectum_out_p_ctg_gfa_seq_fa_len_circular_410467_408845 or Rectum_out_p_ctg_gfa_seq_fa_len_circular_600766_601677 or Rectum_out_p_ctg_gfa_seq_fa_len_circular_602742_603404 or Rectum_out_p_ctg_gfa_seq_fa_len_circular_603468_604691 | -

Subsystem: gondoate biosynthesis (anaerobic)